One subsystem of Path2Models BMID000000141048, a genome-scale metabolic model of Yersinia pestis (strain Z176003): 51 reactions and 49 genes.
The model assigns no subsystems; reactions are grouped by the KEGG pathway of their KEGG reaction, so a group may be only a fragment of its pathway. Arrows are two-way because the pipeline did not curate directions.

reaction | equation | compartment | EC | gene rule | PMID
GDP-L-fucose:NADP+ 4-oxidoreductase (3,5-epimerizing) | H(+) + GDP-4-dehydro-6-deoxy-alpha-D-mannose(2-) + NADPH <=> GDP-beta-L-fucose(2-) + NADP(+) | intracellular | 1.1.1.271 | YPZ3_2732 | -
UDP-N-acetylmuramate:NADP+ oxidoreductase | H(+) + UDP-N-acetyl-3-O-(1-carboxylatovinyl)-alpha-D-glucosamine + NADPH <=> NADP(+) + UDP-N-acetyl-alpha-D-muramate | intracellular | 1.1.1.158 | YPZ3_3319 | -
R04265 | H(+) + CDP-4-dehydro-3,6-dideoxy-D-glucose(2-) + NADPH <=> NADP(+) + CDP-3,6-dideoxy-D-glucose(2-) | intracellular | 1.1.1.342 | YPZ3_2741 | -
CDP-4-dehydro-3,6-dideoxy-D-glucose:NADP+ 3-oxydoreductase | H(+) + CDP-4-dehydro-6-deoxy-D-glucose(2-) + NADPH <=> CDP-4-dehydro-3,6-dideoxy-D-glucose(2-) + H2O + NADP(+) | intracellular | 1.17.1.1 | YPZ3_2742 or YPZ3_2745 | -
CDP-4-dehydro-3,6-dideoxy-D-glucose:NAD+ 3-oxydoreductase | H(+) + NADH(2-) + CDP-4-dehydro-6-deoxy-D-glucose(2-) <=> CDP-4-dehydro-3,6-dideoxy-D-glucose(2-) + H2O + NAD(+) | intracellular | 1.17.1.1 | YPZ3_2742 or YPZ3_2745 | -
UDP-glucose:NAD+ 6-oxidoreductase | H2O + UDP-D-glucose(2-) + 2 NAD(+) <=> 3 H(+) + 2 NADH(2-) + UDP-alpha-D-glucuronate(3-) | intracellular | 1.1.1.22 | YPZ3_1671 | -
UDP-N-acetyl-D-mannosamine:NAD+ 1-oxidoreductase | H2O + 2 NAD(+) + UDP-N-acetyl-alpha-D-mannosamine <=> 3 H(+) + 2 NADH(2-) + UDP-N-acetyl-alpha-D-mannosaminouronate | intracellular | 1.1.1.336 | YPZ3_3417 | -
UDP-N-acetylmuramate:NADP+ oxidoreductase | H(+) + NADH(2-) + UDP-N-acetyl-3-O-(1-carboxylatovinyl)-alpha-D-glucosamine <=> UDP-N-acetyl-alpha-D-muramate + NAD(+) | intracellular | 1.1.1.158 | YPZ3_3319 | -
R07658 | NAD(+) + UDP-alpha-D-glucuronate(3-) <=> NADH(2-) + CO(2) + UDP-beta-L-threo-pentopyranos-4-ulose(2-) | intracellular | 1.1.1.305 | YPZ3_1467 | -
R07659 | UDP-4-amino-4-deoxy-beta-L-arabinose + 2-oxoglutarate <=> UDP-beta-L-threo-pentopyranos-4-ulose(2-) + L-glutamate | intracellular | 2.6.1.87 | YPZ3_1465 | -
L-glutamine:D-fructose-6-phosphate isomerase (deaminating) | L-glutamine zwitterion + beta-D-fructofuranose 6-phosphate(2-) <=> 2-ammonio-2-deoxy-D-glucopyranose 6-phosphate(1-) + L-glutamate | intracellular | 2.6.1.16 | YPZ3_3532 or YPZ3_2062 or YPZ3_2320 | -
D-glucosamine-6-phosphate aminohydrolase (ketol isomerizing) | H2O + 2-ammonio-2-deoxy-D-glucopyranose 6-phosphate(1-) <=> NH4(+) + beta-D-fructofuranose 6-phosphate(2-) | intracellular | 3.5.99.6 | YPZ3_2320 or YPZ3_2062 or YPZ3_3532 | -
alpha-D-Glucose 6-phosphate ketol-isomerase | beta-D-fructofuranose 6-phosphate(2-) <=> alpha-D-glucose 6-phosphate(2-) | intracellular | 5.3.1.9 | YPZ3_3278 | -
Protein-N(pai)-phosphohistidine:sugar N(pai)-phosphotransferase | 2 H(+) + alpha-D-glucose 6-phosphate(2-) + Protein histidine <=> D-glucopyranose + Protein N(pi)-phospho-L-histidine | intracellular | 2.7.1.69 | YPZ3_0862 or YPZ3_2081 or YPZ3_2638 | -
Protein-N(pai)-phosphohistidine:sugar N(pai)-phosphotransferase | 2 H(+) + D-mannopyranose 6-phosphate(2-) + Protein histidine <=> D-mannopyranose + Protein N(pi)-phospho-L-histidine | intracellular | 2.7.1.69 | YPZ3_1960 or YPZ3_1961 or YPZ3_1962 | -
Protein-N(pai)-phosphohistidine:sugar N(pai)-phosphotransferase | 2 H(+) + N-acetyl-beta-muramate 6-phosphate + Protein histidine <=> N-acetylmuramate + Protein N(pi)-phospho-L-histidine | intracellular | 2.7.1.69 | YPZ3_2638 | -
Protein-N(pai)-phosphohistidine:sugar N(pai)-phosphotransferase | 2 H(+) + N-acetyl-D-glucosamine 6-phosphate + Protein histidine <=> N-acetyl-D-glucosamine + Protein N(pi)-phospho-L-histidine | intracellular | 2.7.1.69 | YPZ3_2321 | -
D-Mannitol:NAD+ 2-oxidoreductase | H(+) + N-acetyl-D-glucosamine 6-phosphate + ADP <=> N-acetyl-D-glucosamine + ATP | intracellular | 2.7.1.59 | YPZ3_2063 | -
chitobiose N-acetylglucosaminohydrolase | N,N'-diacetylchitobiose + H2O <=> 2 N-acetyl-D-glucosamine | intracellular | 3.2.1.52 | YPZ3_2074 or YPZ3_2326 | -
ATP:D-mannose 6-phosphotransferase | H(+) + D-mannopyranose 6-phosphate(2-) + ADP <=> D-mannopyranose + ATP | intracellular | 2.7.1.1, 2.7.1.7 | YPZ3_1960 or YPZ3_1961 or YPZ3_1962 | -
alpha-D-Glucose 1-phosphate 1,6-phosphomutase | alpha-D-glucose 6-phosphate(2-) <=> alpha-D-glucose 1-phosphate(2-) | intracellular | 5.4.2.10, 5.4.2.2, 5.4.2.5, 5.4.2.6, 5.4.2.8 | YPZ3_2368 | -
UTP:alpha-D-glucose-1-phosphate uridylyltransferase | H(+) + diphosphate(3-) + UDP-D-glucose(2-) <=> H(+) + UTP (3-) + alpha-D-glucose 1-phosphate(2-) | intracellular | 2.7.7.9 | YPZ3_1404 or YPZ3_1405 | -
UDP-glucose:alpha-D-galactose-1-phosphate uridylyltransferase | alpha-D-galactose 1-phosphate(2-) + UDP-D-glucose(2-) <=> alpha-D-glucose 1-phosphate(2-) + UDP-alpha-D-galactose | intracellular | 2.7.7.12 | YPZ3_1032 | -
CTP:alpha-D-glucose-1-phosphate cytidylyltransferase | H(+) + diphosphate(3-) + CDP-D-glucose(2-) <=> H(+) + CTP(3-) + alpha-D-glucose 1-phosphate(2-) | intracellular | 2.7.7.33 | YPZ3_2744 | -
ATP:alpha-D-glucose-1-phosphate adenylyltransferase | H(+) + ATP + alpha-D-glucose 1-phosphate(2-) <=> diphosphate(3-) + ADP-D-glucose | intracellular | 2.7.7.27 | YPZ3_2218 | -
GTP:alpha-D-mannose-1-phosphate guanylyltransferase | H(+) + GTP + alpha-D-mannose 1-phosphate(2-) <=> diphosphate(3-) + GDP-alpha-D-mannose | intracellular | 2.7.7.13 | YPZ3_2731 | -
GDP-mannose 4,6-hydro-lyase (GDP-4-dehydro-6-deoxy-D-mannose-forming) | H2O + GDP-4-dehydro-6-deoxy-alpha-D-mannose(2-) <=> GDP-alpha-D-mannose | intracellular | 4.2.1.47 | YPZ3_2733 | -
GDP:D-mannose-1-phosphate guanylyltransferase | H(+) + GDP-alpha-D-mannose + phosphate <=> H(+) + GDP(2-) + alpha-D-mannose 1-phosphate(2-) | intracellular | 2.7.7.22 | YPZ3_2731 | -
D-mannose 6-phosphate 1,6-phosphomutase | alpha-D-mannose 1-phosphate(2-) <=> D-mannopyranose 6-phosphate(2-) | intracellular | 5.4.2.8 | YPZ3_2127 or YPZ3_2729 | -
D-mannose-6-phosphate aldose-ketose-isomerase | beta-D-fructofuranose 6-phosphate(2-) <=> D-mannopyranose 6-phosphate(2-) | intracellular | 5.3.1.8 | YPZ3_1595 | -
UTP:N-acetyl-alpha-D-glucosamine-1-phosphate uridylyltransferase | H(+) + diphosphate(3-) + UDP-N-acetyl-alpha-D-glucosamine(2-) <=> H(+) + UTP (3-) + N-acetyl-alpha-D-glucosamine 1-phosphate(2-) | intracellular | 2.7.7.23 | YPZ3_3533 | -
Acetyl-CoA:D-glucosamine-1-phosphate N-acetyltransferase | H(+) + CoA + N-acetyl-alpha-D-glucosamine 1-phosphate(2-) <=> acetyl-CoA(4-) + alpha-D-glucosamine 1-phosphate(1-) | intracellular | 2.3.1.157 | YPZ3_3533 | -
acetyl-CoA:D-glucosamine-6-phosphate N-acetyltransferase | H(+) + CoA + N-acetyl-D-glucosamine 6-phosphate <=> acetyl-CoA(4-) + 2-ammonio-2-deoxy-D-glucopyranose 6-phosphate(1-) | intracellular | 2.3.1.4 | YPZ3_2319 | -
N-Acetyl-D-glucosamine-6-phosphate amidohydrolase | H2O + N-acetyl-D-glucosamine 6-phosphate <=> acetate + 2-ammonio-2-deoxy-D-glucopyranose 6-phosphate(1-) | intracellular | 3.5.1.25 | YPZ3_2319 | -
D-Glucosamine 1-phosphate 1,6-phosphomutase | alpha-D-glucosamine 1-phosphate(1-) <=> 2-ammonio-2-deoxy-D-glucopyranose 6-phosphate(1-) | intracellular | 5.4.2.10, 5.4.2.2 | YPZ3_3259 | -
UTP:alpha-D-galactose-1-phosphate uridylyltransferase | H(+) + diphosphate(3-) + UDP-alpha-D-galactose <=> H(+) + UTP (3-) + alpha-D-galactose 1-phosphate(2-) | intracellular | 2.7.7.10 | YPZ3_1032 | -
ATP:D-galactose 1-phosphotransferase | H(+) + alpha-D-galactose 1-phosphate(2-) + ADP <=> ATP + D-galactopyranose | intracellular | 2.7.1.6 | YPZ3_1031 | -
UDP-glucose 4-epimerase | UDP-D-glucose(2-) <=> UDP-alpha-D-galactose | intracellular | 5.1.3.2 | YPZ3_1033 | -
ATP:alpha-D-glucose 6-phosphotransferase | H(+) + alpha-D-glucose 6-phosphate(2-) + ADP <=> ATP + alpha-D-glucose | intracellular | 2.7.1.1, 2.7.1.2 | YPZ3_2622 | -
Polyphosphate:D-glucose 6-phosphotransferase | an oligophosphate + alpha-D-glucose <=> an oligophosphate + alpha-D-glucose 6-phosphate(2-) | intracellular | 2.7.1.63 | YPZ3_2622 | -
ATP:D-fructose 6-phosphotransferase | H(+) + ADP + beta-D-fructofuranose 6-phosphate(2-) <=> beta-D-fructofuranose + ATP | intracellular | 2.7.1.1, 2.7.1.4 | YPZ3_2824 | -
UDP-N-acetyl-D-glucosamine 2-epimerase | H2O + UDP-N-acetyl-alpha-D-glucosamine(2-) <=> H(+) + UDP + N-acetyl-alpha-D-mannosamine | intracellular | 3.2.1.-, 3.2.1.183, 5.1.3.14 | YPZ3_3418 | -
ATP:N-acyl-D-mannosamine 6-phosphotransferase | H(+) + N-acetyl-D-mannosamine-6-phosphate + ADP <=> ATP + N-acetyl-alpha-D-mannosamine | intracellular | 2.7.1.59, 2.7.1.60 | YPZ3_2660 | -
D-Mannitol:NAD+ 2-oxidoreductase | pyruvate + N-acetyl-alpha-D-mannosamine <=> N-acetylneuraminate | intracellular | 4.1.3.3 | YPZ3_2664 | -
R07660 | H(+) + UDP-4-deoxy-4-formamido-beta-L-arabinose + (6S)-5,6,7,8-tetrahydrofolate <=> UDP-4-amino-4-deoxy-beta-L-arabinose + 10-formyltetrahydrofolate(2-) | intracellular | 2.1.2.13 | YPZ3_1467 | -
UDP-4-deoxy-4-formamido-L-arabinose:undecaprenyl-phosphate 4-deoxy-4-formamido-L-arabinosyltransferase | UDP-4-deoxy-4-formamido-beta-L-arabinose + ditrans,octacis-undecaprenyl phosphate <=> 4-deoxy-4-formamido-alpha-L-arabinopyranosyl di-trans,octa-cis-undecaprenyl phosphate + UDP | intracellular | 2.4.2.-, 2.7.8.30, 2.7.8.- | YPZ3_1466 | -
UDP-N-acetyl-D-glucosamine 2-epimerase | UDP-N-acetyl-alpha-D-glucosamine(2-) <=> UDP-N-acetyl-alpha-D-mannosamine | intracellular | 5.1.3.14 | YPZ3_3418 | -
Phosphoenolpyruvate:UDP-N-acetyl-D-glucosamine 1-carboxyvinyl-transferase | UDP-N-acetyl-alpha-D-glucosamine(2-) + phosphoenolpyruvate <=> UDP-N-acetyl-3-O-(1-carboxylatovinyl)-alpha-D-glucosamine + phosphate | intracellular | 2.5.1.7 | YPZ3_3199 | -
N-Acetyl-D-glucosamine 6-phosphate 2-epimerase | N-acetyl-D-glucosamine 6-phosphate <=> N-acetyl-D-mannosamine-6-phosphate | intracellular | 5.1.3.9 | YPZ3_2663 | -
N-acetylmuramate 6-phosphate hydro-lyase (N-acetyl-D-glucosamine 6-phosphate forming) | (R)-lactate + N-acetyl-D-glucosamine 6-phosphate <=> N-acetyl-beta-muramate 6-phosphate + H2O | intracellular | 4.2.1.126 | YPZ3_2408 | -
CDPglucose 4,6-hydro-lyase | CDP-4-dehydro-6-deoxy-D-glucose(2-) + H2O <=> CDP-D-glucose(2-) | intracellular | 4.2.1.45 | YPZ3_2743 | -

Subsystem: Amino sugar and nucleotide sugar metabolism